Lactobacillus amylovorus GRL 1112 (Tjmoutinho/Lactobacillus): Tryptophan metabolism
Organism: Lactobacillus amylovorus GRL 1112
5 reactions and 2 genes.
The model file names no subsystems; reactions are grouped by the subsystem or pathway that their identifiers have in BiGG, VMH, KEGG or MetaCyc, so a group may be only a fragment of its pathway.

reaction | equation | compartment | EC | gene rule | PMID
rxn03360_c: 5-Hydroxykynurenamine decarboxy-lyase | CO2 + 5-Hydroxykynurenamine <-> H+ + 5-Hydroxykynurenine | cytosol | 4.1.1.28 | 695560_._3_._peg_._1212 | -
rxn00484_c: L-Tryptophan decarboxy-lyase | L-Tryptophan + H+ -> CO2 + Tryptamine | cytosol | 4.1.1.105, 4.1.1.28 | 695560_._3_._peg_._1212 | -
rxn03366_c: rxn03366 | H2O + NADP + 5-(2'-Formylethyl)-4,6-dihydroxypicolinate <-> NADPH + 2 H+ + 5-(2'-Carboxyethyl)-4,6-dihydroxypicolinate | cytosol | 1.2.1.- | 695560_._3_._peg_._896 | -
rxn03365_c: rxn03365 | H2O + NAD + 5-(2'-Formylethyl)-4,6-dihydroxypicolinate <-> NADH + 2 H+ + 5-(2'-Carboxyethyl)-4,6-dihydroxypicolinate | cytosol | 1.2.1.- | 695560_._3_._peg_._896 | -
rxn01948_c: 5-Hydroxy-L-tryptophan decarboxy-lyase | H+ + 5-Hydroxy-L-tryptophan <-> CO2 + Serotonin | cytosol | 4.1.1.28 | 695560_._3_._peg_._1212 | -

Genes: 695560_._3_._peg_._1212, 695560_._3_._peg_._896